A KEGG organism pathway
Organism: Streptomyces sp. SirexAA-E (Prokaryotes > Bacteria > Actinomycetota > Streptomyces)
Genes are placed on KEGG's reference pathway by orthology. The organism may not use every step.
Only part of this genome's gene assignments is listed here. (part 1 of 3)

Reaction sequence 1:
1) Pyruvate <=> (S)-2-Acetolactate. (S)-2-Acetolactate + CO2 <=> 2 Pyruvate (R00226, EC 2.2.1.6). Catalysed by acetolactate synthase I/II/III large subunit: SACTE_2237, SACTE_4712, SACTE_6069; acetolactate synthase I/III small subunit: SACTE_4713.
2) (S)-2-Acetolactate <=> 3-Hydroxy-3-methyl-2-oxobutanoic acid (R05071, EC 1.1.1.86). Catalysed by ketol-acid reductoisomerase: SACTE_4714.
3) 3-Hydroxy-3-methyl-2-oxobutanoic acid <=> (R)-2,3-Dihydroxy-3-methylbutanoate. (R)-2,3-Dihydroxy-3-methylbutanoate + NADP+ <=> 3-Hydroxy-3-methyl-2-oxobutanoic acid + NADPH + H+ (R04440, EC 1.1.1.86). Catalysed by ketol-acid reductoisomerase: SACTE_4714.
* Alternative to steps 2-3: (S)-2-Acetolactate => (R)-2,3-Dihydroxy-3-methylbutanoate. (R)-2,3-Dihydroxy-3-methylbutanoate + NADP+ <=> (S)-2-Acetolactate + NADPH + H+ (R04439, EC 1.1.1.86). Catalysed by ketol-acid reductoisomerase: SACTE_4714.
4) (R)-2,3-Dihydroxy-3-methylbutanoate <=> 3-Methyl-2-oxobutanoic acid. (R)-2,3-Dihydroxy-3-methylbutanoate <=> 3-Methyl-2-oxobutanoic acid + H2O (R04441, EC 4.2.1.9). Catalysed by dihydroxy-acid dehydratase: SACTE_2801.
5) 3-Methyl-2-oxobutanoic acid <=> L-Valine. L-Valine + 2-Oxoglutarate <=> 3-Methyl-2-oxobutanoic acid + L-Glutamate (R01214, EC 2.6.1.42). Catalysed by branched-chain amino acid aminotransferase: SACTE_0950, SACTE_4728.
6) New starting compound: 2-Oxobutanoate <=> (S)-2-Aceto-2-hydroxybutanoate. Pyruvate + 2-Oxobutanoate <=> (S)-2-Aceto-2-hydroxybutanoate + CO2 (R08648, EC 2.2.1.6). Catalysed by acetolactate synthase I/II/III large subunit: SACTE_2237, SACTE_4712, SACTE_6069; acetolactate synthase I/III small subunit: SACTE_4713.
7) (S)-2-Aceto-2-hydroxybutanoate <=> (R)-3-Hydroxy-3-methyl-2-oxopentanoate (R05069, EC 1.1.1.86). Catalysed by ketol-acid reductoisomerase: SACTE_4714.
8) (R)-3-Hydroxy-3-methyl-2-oxopentanoate <=> (R)-2,3-Dihydroxy-3-methylpentanoate. (R)-2,3-Dihydroxy-3-methylpentanoate + NADP+ <=> (R)-3-Hydroxy-3-methyl-2-oxopentanoate + NADPH + H+ (R05068, EC 1.1.1.86). Catalysed by ketol-acid reductoisomerase: SACTE_4714.
9) (R)-2,3-Dihydroxy-3-methylpentanoate <=> (S)-3-Methyl-2-oxopentanoic acid. (R)-2,3-Dihydroxy-3-methylpentanoate <=> (S)-3-Methyl-2-oxopentanoic acid + H2O (R05070, EC 4.2.1.9). Catalysed by dihydroxy-acid dehydratase: SACTE_2801.
10) (S)-3-Methyl-2-oxopentanoic acid <=> L-Isoleucine. L-Isoleucine + 2-Oxoglutarate <=> (S)-3-Methyl-2-oxopentanoic acid + L-Glutamate (R02199, EC 2.6.1.42). Catalysed by branched-chain amino acid aminotransferase: SACTE_0950, SACTE_4728.

Reaction sequence 2:
1) 5-Phospho-alpha-D-ribose 1-diphosphate <=> 1-(5-Phospho-D-ribosyl)-ATP. 1-(5-Phospho-D-ribosyl)-ATP + Diphosphate <=> ATP + 5-Phospho-alpha-D-ribose 1-diphosphate (R01071, EC 2.4.2.17). Catalysed by ATP phosphoribosyltransferase: SACTE_0853.
2) 1-(5-Phospho-D-ribosyl)-ATP <=> Phosphoribosyl-AMP. 1-(5-Phospho-D-ribosyl)-ATP + H2O <=> Phosphoribosyl-AMP + Diphosphate (R04035, EC 3.6.1.31). Catalysed by phosphoribosyl-ATP pyrophosphohydrolase: SACTE_0854.
3) Phosphoribosyl-AMP <=> 5-(5-Phospho-D-ribosylaminoformimino)-1-(5-phosphoribosyl)-imidazole-4-carboxamide. Phosphoribosyl-AMP + H2O <=> 5-(5-Phospho-D-ribosylaminoformimino)-1-(5-phosphoribosyl)-imidazole-4-carboxamide (R04037, EC 3.5.4.19). Catalysed by phosphoribosyl-AMP cyclohydrolase: SACTE_1468.
4) 5-(5-Phospho-D-ribosylaminoformimino)-1-(5-phosphoribosyl)-imidazole-4-carboxamide <=> N-(5'-Phospho-D-1'-ribulosylformimino)-5-amino-1-(5''-phospho-D-ribosyl)-4-imidazolecarboxamide (R04640, EC 5.3.1.16). Catalysed by phosphoribosyl isomerase A: SACTE_1476.
5) N-(5'-Phospho-D-1'-ribulosylformimino)-5-amino-1-(5''-phospho-D-ribosyl)-4-imidazolecarboxamide <=> D-erythro-1-(Imidazol-4-yl)glycerol 3-phosphate. N-(5'-Phospho-D-1'-ribulosylformimino)-5-amino-1-(5''-phospho-D-ribosyl)-4-imidazolecarboxamide + L-Glutamine <=> D-erythro-1-(Imidazol-4-yl)glycerol 3-phosphate + 1-(5'-Phosphoribosyl)-5-amino-4-imidazolecarboxamide + L-Glutamate (R04558, EC 4.3.2.10). Catalysed by imidazole glycerol-phosphate synthase subunit HisF: SACTE_1474; imidazole glycerol-phosphate synthase subunit HisH: SACTE_1477.
6) D-erythro-1-(Imidazol-4-yl)glycerol 3-phosphate <=> 3-(Imidazol-4-yl)-2-oxopropyl phosphate. D-erythro-1-(Imidazol-4-yl)glycerol 3-phosphate <=> 3-(Imidazol-4-yl)-2-oxopropyl phosphate + H2O (R03457, EC 4.2.1.19). Catalysed by imidazoleglycerol-phosphate dehydratase: SACTE_1479.
7) 3-(Imidazol-4-yl)-2-oxopropyl phosphate <=> L-Histidinol phosphate. L-Histidinol phosphate + 2-Oxoglutarate <=> 3-(Imidazol-4-yl)-2-oxopropyl phosphate + L-Glutamate (R03243, EC 2.6.1.9). Catalysed by histidinol-phosphate aminotransferase: SACTE_1280, SACTE_1480, SACTE_3365.
8) L-Histidinol phosphate <=> L-Histidinol. L-Histidinol phosphate + H2O <=> L-Histidinol + Orthophosphate (R03013, EC 3.1.3.15). Catalysed by histidinol-phosphatase: SACTE_4441.
9) L-Histidinol <=> L-Histidinal. L-Histidinol + NAD+ <=> L-Histidinal + NADH + H+ (R03012, EC 1.1.1.23). Catalysed by histidinol dehydrogenase: SACTE_1481.
10) L-Histidinal <=> L-Histidine. L-Histidinal + H2O + NAD+ <=> L-Histidine + NADH + H+ (R01163, EC 1.1.1.23). Catalysed by histidinol dehydrogenase: SACTE_1481.

Reaction sequence 3:
1) L-Glutamate <=> L-Glutamyl-tRNA(Glu). tRNA(Glu) + L-Glutamate + ATP <=> L-Glutamyl-tRNA(Glu) + Diphosphate + AMP (R05578, EC 6.1.1.17). Catalysed by glutamyl-tRNA synthetase: SACTE_4768.
2) L-Glutamyl-tRNA(Glu) <=> (S)-4-Amino-5-oxopentanoate. L-Glutamyl-tRNA(Glu) + NADPH + H+ <=> (S)-4-Amino-5-oxopentanoate + tRNA(Glu) + NADP+ (R04109, EC 1.2.1.70). Catalysed by glutamyl-tRNA reductase: SACTE_2780.
3) (S)-4-Amino-5-oxopentanoate <=> 5-Aminolevulinate. 5-Aminolevulinate <=> (S)-4-Amino-5-oxopentanoate (R02272, EC 5.4.3.8). Catalysed by glutamate-1-semialdehyde 2,1-aminomutase: SACTE_2731.
4) 5-Aminolevulinate <=> Porphobilinogen. 2 5-Aminolevulinate <=> Porphobilinogen + 2 H2O (R00036, EC 4.2.1.24). Catalysed by porphobilinogen synthase: SACTE_2777.
5) Porphobilinogen <=> Hydroxymethylbilane. 4 Porphobilinogen + H2O <=> Hydroxymethylbilane + 4 Ammonia (R00084, EC 2.5.1.61). Catalysed by hydroxymethylbilane synthase: SACTE_2779, SACTE_6475.
6) Hydroxymethylbilane <=> Uroporphyrinogen III. Hydroxymethylbilane <=> Uroporphyrinogen III + H2O (R03165, EC 4.2.1.75). Catalysed by uroporphyrinogen-III synthase: SACTE_2436; uroporphyrinogen III methyltransferase / synthase: SACTE_2778.
7) Uroporphyrinogen III <=> Coproporphyrinogen III. Uroporphyrinogen III <=> Coproporphyrinogen III + 4 CO2 (R03197, EC 4.1.1.37). Catalysed by uroporphyrinogen decarboxylase: SACTE_5259.
8) Coproporphyrinogen III <=> Protoporphyrinogen IX. Coproporphyrinogen III + 2 S-Adenosyl-L-methionine <=> Protoporphyrinogen IX + 2 CO2 + 2 L-Methionine + 2 5'-Deoxyadenosine (R06895, EC 1.3.98.3). Catalysed by oxygen-independent coproporphyrinogen III oxidase: SACTE_5936.
9) Protoporphyrinogen IX <=> Protoporphyrin. Protoporphyrinogen IX + 3 Oxygen <=> Protoporphyrin + 3 Hydrogen peroxide (R03222, EC 1.3.3.4). Catalysed by protoporphyrinogen/coproporphyrinogen III oxidase: SACTE_5262.
10) Protoporphyrin <=> Heme. Protoporphyrin + Fe2+ <=> Heme + 2 H+ (R00310, EC 4.98.1.1). Catalysed by protoporphyrin/coproporphyrin ferrochelatase: SACTE_5018.

Reaction sequence 4:
1) GTP <=> 2,5-Diamino-6-(5-phospho-D-ribosylamino)pyrimidin-4(3H)-one. GTP + 4 H2O <=> Formate + 2,5-Diamino-6-(5-phospho-D-ribosylamino)pyrimidin-4(3H)-one + 2 Orthophosphate (R00425, EC 3.5.4.25). Catalysed by 3,4-dihydroxy 2-butanone 4-phosphate synthase / GTP cyclohydrolase II: SACTE_0856.
2) 2,5-Diamino-6-(5-phospho-D-ribosylamino)pyrimidin-4(3H)-one <=> 5-Amino-6-(5'-phosphoribosylamino)uracil. 2,5-Diamino-6-(5-phospho-D-ribosylamino)pyrimidin-4(3H)-one + H2O <=> 5-Amino-6-(5'-phosphoribosylamino)uracil + Ammonia (R03459, EC 3.5.4.26). Catalysed by diaminohydroxyphosphoribosylaminopyrimidine deaminase / 5-amino-6-(5-phosphoribosylamino)uracil reductase: SACTE_0859.
3) 5-Amino-6-(5'-phosphoribosylamino)uracil <=> 5-Amino-6-(5'-phospho-D-ribitylamino)uracil. 5-Amino-6-(5'-phospho-D-ribitylamino)uracil + NADP+ <=> 5-Amino-6-(5'-phosphoribosylamino)uracil + NADPH + H+ (R03458, EC 1.1.1.193). Catalysed by diaminohydroxyphosphoribosylaminopyrimidine deaminase / 5-amino-6-(5-phosphoribosylamino)uracil reductase: SACTE_0859.
4) 5-Amino-6-(5'-phospho-D-ribitylamino)uracil <=> 5-Amino-6-(1-D-ribitylamino)uracil. 5-Amino-6-(5'-phospho-D-ribitylamino)uracil + H2O <=> 5-Amino-6-(1-D-ribitylamino)uracil + Orthophosphate (R07280, EC 3.1.3.104). Catalysed by FMN hydrolase / 5-amino-6-(5-phospho-D-ribitylamino)uracil phosphatase: SACTE_2688.
5) New starting compound: D-Ribulose 5-phosphate <=> L-3,4-Dihydroxybutan-2-one 4-phosphate. D-Ribulose 5-phosphate <=> L-3,4-Dihydroxybutan-2-one 4-phosphate + Formate (R07281, EC 4.1.99.12). Catalysed by 3,4-dihydroxy 2-butanone 4-phosphate synthase / GTP cyclohydrolase II: SACTE_0856.
6) 5-Amino-6-(1-D-ribitylamino)uracil + L-3,4-Dihydroxybutan-2-one 4-phosphate <=> 6,7-Dimethyl-8-(D-ribityl)lumazine. 5-Amino-6-(1-D-ribitylamino)uracil + L-3,4-Dihydroxybutan-2-one 4-phosphate <=> 6,7-Dimethyl-8-(D-ribityl)lumazine + 2 H2O + Orthophosphate (R04457, EC 2.5.1.78). Catalysed by 6,7-dimethyl-8-ribityllumazine synthase: SACTE_0855.
7) 6,7-Dimethyl-8-(D-ribityl)lumazine <=> Riboflavin. 2 6,7-Dimethyl-8-(D-ribityl)lumazine <=> Riboflavin + 5-Amino-6-(1-D-ribitylamino)uracil (R00066, EC 2.5.1.9). Catalysed by riboflavin synthase: SACTE_0858.
8) Riboflavin <=> FMN. ATP + Riboflavin <=> ADP + FMN (R00549, EC 2.7.1.26). Catalysed by riboflavin kinase / FMN adenylyltransferase: SACTE_4885.
9) FMN <=> FAD. ATP + FMN <=> Diphosphate + FAD (R00161, EC 2.7.7.2). Catalysed by riboflavin kinase / FMN adenylyltransferase: SACTE_4885.

Reaction sequence 5:
1) D-Glyceraldehyde 3-phosphate + Pyruvate <=> 1-Deoxy-D-xylulose 5-phosphate. Pyruvate + D-Glyceraldehyde 3-phosphate <=> 1-Deoxy-D-xylulose 5-phosphate + CO2 (R05636, EC 2.2.1.7). Catalysed by 1-deoxy-D-xylulose-5-phosphate synthase: SACTE_5243.
2) 1-Deoxy-D-xylulose 5-phosphate <=> 2-C-Methyl-D-erythritol 4-phosphate. 2-C-Methyl-D-erythritol 4-phosphate + NADP+ <=> 1-Deoxy-D-xylulose 5-phosphate + NADPH + H+ (R05688, EC 1.1.1.267). Catalysed by 1-deoxy-D-xylulose-5-phosphate reductoisomerase: SACTE_4868.
3) 2-C-Methyl-D-erythritol 4-phosphate <=> 4-(Cytidine 5'-diphospho)-2-C-methyl-D-erythritol. 2-C-Methyl-D-erythritol 4-phosphate + CTP <=> 4-(Cytidine 5'-diphospho)-2-C-methyl-D-erythritol + Diphosphate (R05633, EC 2.7.7.60). Catalysed by 2-C-methyl-D-erythritol 4-phosphate cytidylyltransferase: SACTE_3674.
4) 4-(Cytidine 5'-diphospho)-2-C-methyl-D-erythritol <=> 2-Phospho-4-(cytidine 5'-diphospho)-2-C-methyl-D-erythritol. 4-(Cytidine 5'-diphospho)-2-C-methyl-D-erythritol + ATP <=> 2-Phospho-4-(cytidine 5'-diphospho)-2-C-methyl-D-erythritol + ADP (R05634, EC 2.7.1.148). Catalysed by 4-diphosphocytidyl-2-C-methyl-D-erythritol kinase: SACTE_2612.
5) 2-Phospho-4-(cytidine 5'-diphospho)-2-C-methyl-D-erythritol <=> 2-C-Methyl-D-erythritol 2,4-cyclodiphosphate. 2-Phospho-4-(cytidine 5'-diphospho)-2-C-methyl-D-erythritol <=> 2-C-Methyl-D-erythritol 2,4-cyclodiphosphate + CMP (R05637, EC 4.6.1.12). Catalysed by 2-C-methyl-D-erythritol 2,4-cyclodiphosphate synthase: SACTE_3675.
6) 2-C-Methyl-D-erythritol 2,4-cyclodiphosphate <=> 1-Hydroxy-2-methyl-2-butenyl 4-diphosphate. 2-C-Methyl-D-erythritol 2,4-cyclodiphosphate + 2 Reduced ferredoxin <=> 1-Hydroxy-2-methyl-2-butenyl 4-diphosphate + H2O + 2 Oxidized ferredoxin (R08689, EC 1.17.7.1). Catalysed by (E)-4-hydroxy-3-methylbut-2-enyl-diphosphate synthase: SACTE_4870. Alternatively: 1-Hydroxy-2-methyl-2-butenyl 4-diphosphate + H2O + Oxidized flavodoxin <=> 2-C-Methyl-D-erythritol 2,4-cyclodiphosphate + Reduced flavodoxin (R10859, EC 1.17.7.3). Catalysed by (E)-4-hydroxy-3-methylbut-2-enyl-diphosphate synthase: SACTE_4870.
7) 1-Hydroxy-2-methyl-2-butenyl 4-diphosphate <=> Isopentenyl diphosphate. 1-Hydroxy-2-methyl-2-butenyl 4-diphosphate + 2 Reduced ferredoxin + 2 H+ <=> Isopentenyl diphosphate + 2 Oxidized ferredoxin + H2O (R05884, EC 1.17.7.4). Catalysed by 4-hydroxy-3-methylbut-2-en-1-yl diphosphate reductase: SACTE_4304.
8) Isopentenyl diphosphate <=> Dimethylallyl diphosphate (R01123, EC 5.3.3.2). Catalysed by isopentenyl-diphosphate Delta-isomerase: SACTE_5912.

Reaction sequence 6:
1) L-Glutamyl-tRNA(Glu) <=> (S)-4-Amino-5-oxopentanoate. Reaction R04109 (SACTE_2780), as in step 2 of reaction sequence 3.
2) (S)-4-Amino-5-oxopentanoate <=> 5-Aminolevulinate. Reaction R02272 (SACTE_2731), as in step 3 of reaction sequence 3.
3) 5-Aminolevulinate <=> Porphobilinogen. Reaction R00036 (SACTE_2777), as in step 4 of reaction sequence 3.
4) Porphobilinogen <=> Hydroxymethylbilane. Reaction R00084 (SACTE_2779, SACTE_6475), as in step 5 of reaction sequence 3.
5) Hydroxymethylbilane <=> Uroporphyrinogen III. Reaction R03165 (SACTE_2436, SACTE_2778), as in step 6 of reaction sequence 3.
6) Uroporphyrinogen III <=> Precorrin 2. 2 S-Adenosyl-L-methionine + Uroporphyrinogen III <=> 2 S-Adenosyl-L-homocysteine + Precorrin 2 (R03194, EC 2.1.1.107). Catalysed by uroporphyrin-III C-methyltransferase / precorrin-2 dehydrogenase / sirohydrochlorin ferrochelatase: SACTE_0959; uroporphyrinogen III methyltransferase / synthase: SACTE_2778.
7) Precorrin 2 <=> Sirohydrochlorin. Precorrin 2 + NAD+ <=> Sirohydrochlorin + NADH + H+ (R03947, EC 1.3.1.76). Catalysed by uroporphyrin-III C-methyltransferase / precorrin-2 dehydrogenase / sirohydrochlorin ferrochelatase: SACTE_0959.
8) Sirohydrochlorin <=> Siroheme. Siroheme + 2 H+ <=> Fe2+ + Sirohydrochlorin (R02864, EC 4.99.1.4). Catalysed by uroporphyrin-III C-methyltransferase / precorrin-2 dehydrogenase / sirohydrochlorin ferrochelatase: SACTE_0959.

Reaction sequence 7:
1) L-Aspartate <=> 4-Phospho-L-aspartate. ATP + L-Aspartate <=> ADP + 4-Phospho-L-aspartate (R00480, EC 2.7.2.4). Catalysed by aspartate kinase: SACTE_3052.
2) 4-Phospho-L-aspartate <=> L-Aspartate 4-semialdehyde. L-Aspartate 4-semialdehyde + Orthophosphate + NADP+ <=> 4-Phospho-L-aspartate + NADPH + H+ (R02291, EC 1.2.1.11). Catalysed by aspartate-semialdehyde dehydrogenase: SACTE_2066, SACTE_3051.
3) L-Aspartate 4-semialdehyde <=> L-Homoserine. L-Homoserine + NAD+ <=> L-Aspartate 4-semialdehyde + NADH + H+ (R01773, EC 1.1.1.3). Catalysed by homoserine dehydrogenase: SACTE_4549. Alternatively: L-Homoserine + NADP+ <=> L-Aspartate 4-semialdehyde + NADPH + H+ (R01775, EC 1.1.1.3). Catalysed by homoserine dehydrogenase: SACTE_4549.
4) L-Homoserine <=> O-Phospho-L-homoserine. ATP + L-Homoserine <=> ADP + O-Phospho-L-homoserine (R01771, EC 2.7.1.39). Catalysed by homoserine kinase: SACTE_4551.
5) O-Phospho-L-homoserine <=> L-Threonine. O-Phospho-L-homoserine + H2O <=> L-Threonine + Orthophosphate (R01466, EC 4.2.3.1). Catalysed by threonine synthase: SACTE_3713, SACTE_4550.

Reaction sequence 8 (genes listed for only part of it):
1) Geranylgeranyl diphosphate <=> Prephytoene diphosphate. 2 Geranylgeranyl diphosphate <=> Diphosphate + Prephytoene diphosphate (R02065, EC 2.5.1.32). Catalysed by 15-cis-phytoene synthase: SACTE_5155, SACTE_5923.
2) Prephytoene diphosphate <=> 15-cis-Phytoene. Prephytoene diphosphate <=> Diphosphate + 15-cis-Phytoene (R04218, EC 2.5.1.32). Catalysed by 15-cis-phytoene synthase: SACTE_5155, SACTE_5923.
3) 15-cis-Phytoene <=> 15,9'-dicis-Phytofluene. Reaction R09653.
4) 15,9'-dicis-Phytofluene <=> 9,15,9'-tricis-zeta-Carotene. Reaction R09654.
5) 9,15,9'-tricis-zeta-Carotene <=> 9,9'-dicis-zeta-Carotene. Reaction R09655.
6) 9,9'-dicis-zeta-Carotene <=> 7,9,9'-tricis-Neurosporene. Reaction R09656.
7) 7,9,9'-tricis-Neurosporene <=> 7,9,7',9'-tetracis-Lycopene. Reaction R09658.
8) 7,9,7',9'-tetracis-Lycopene <=> Lycopene. Reaction R07512.
9) From the product of step 2: 15-cis-Phytoene <=> all-trans-Phytofluene. 15-cis-Phytoene + Acceptor <=> all-trans-Phytofluene + Reduced acceptor (R09692, EC 1.3.99.28, 1.3.99.29, 1.3.99.31). Catalysed by phytoene desaturase: SACTE_5156.
10) all-trans-Phytofluene <=> all-trans-zeta-Carotene. all-trans-Phytofluene + Acceptor <=> all-trans-zeta-Carotene + Reduced acceptor (R04787, EC 1.3.99.28, 1.3.99.29, 1.3.99.31). Catalysed by phytoene desaturase: SACTE_5156.
11) all-trans-zeta-Carotene <=> all-trans-Neurosporene. all-trans-zeta-Carotene + Reduced acceptor + Oxygen <=> all-trans-Neurosporene + 2 H2O + Acceptor (R04798, EC 1.3.99.26, 1.3.99.28, 1.3.99.31). Catalysed by phytoene desaturase: SACTE_5156.
12) all-trans-Neurosporene <=> Lycopene. all-trans-Neurosporene + Reduced acceptor + Oxygen <=> Lycopene + Acceptor + 2 H2O (R04800, EC 1.3.99.26, 1.3.99.31). Catalysed by phytoene desaturase: SACTE_5156.

Reaction sequence 9:
1) Ammonia <=> L-Glutamine. ATP + L-Glutamate + Ammonia <=> ADP + Orthophosphate + L-Glutamine (R00253, EC 6.3.1.2). Catalysed by glutamine synthetase: SACTE_1034, SACTE_1619, SACTE_1629, SACTE_1676.
2) L-Glutamine <=> Carbamoyl phosphate. 2 ATP + L-Glutamine + HCO3- + H2O <=> 2 ADP + Orthophosphate + L-Glutamate + Carbamoyl phosphate (R00575, EC 6.3.5.5). Catalysed by carbamoyl-phosphate synthase large subunit: SACTE_0887; carbamoyl-phosphate synthase small subunit: SACTE_0888.
3) Carbamoyl phosphate <=> L-Citrulline. Carbamoyl phosphate + L-Ornithine <=> Orthophosphate + L-Citrulline (R01398, EC 2.1.3.3). Catalysed by ornithine carbamoyltransferase: SACTE_5114.
4) L-Citrulline <=> N-(L-Arginino)succinate. ATP + L-Citrulline + L-Aspartate <=> AMP + Diphosphate + N-(L-Arginino)succinate (R01954, EC 6.3.4.5). Catalysed by argininosuccinate synthase: SACTE_5143.
5) N-(L-Arginino)succinate <=> L-Arginine. N-(L-Arginino)succinate <=> Fumarate + L-Arginine (R01086, EC 4.3.2.1). Catalysed by argininosuccinate lyase: SACTE_0976.
6) L-Arginine <=> CO2 + Ammonia. L-Arginine + 2 H2O <=> L-Ornithine + CO2 + 2 Ammonia (R13308, EC 3.5.3.27). Catalysed by arginine dihydrolase: SACTE_1709.

Reaction sequence 10:
1) L-Valine <=> 3-Methyl-2-oxobutanoic acid. Reaction R01214 (SACTE_0950, SACTE_4728), as in step 5 of reaction sequence 1.
2) 3-Methyl-2-oxobutanoic acid <=> 2-Dehydropantoate. 5,10-Methylenetetrahydrofolate + 3-Methyl-2-oxobutanoic acid + H2O <=> Tetrahydrofolate + 2-Dehydropantoate (R01226, EC 2.1.2.11). Catalysed by 3-methyl-2-oxobutanoate hydroxymethyltransferase: SACTE_1688.
3) 2-Dehydropantoate <=> (R)-Pantoate. (R)-Pantoate + NADP+ <=> 2-Dehydropantoate + NADPH + H+ (R02472, EC 1.1.1.169). Catalysed by 2-dehydropantoate 2-reductase: SACTE_5510.
4) New starting compound: L-Aspartate <=> beta-Alanine. L-Aspartate <=> beta-Alanine + CO2 (R00489, EC 4.1.1.11, 4.1.1.15). Catalysed by aspartate 1-decarboxylase: SACTE_6163; glutamate decarboxylase: SACTE_2860.
5) (R)-Pantoate + beta-Alanine <=> Pantothenate. ATP + (R)-Pantoate + beta-Alanine <=> AMP + Diphosphate + Pantothenate (R02473, EC 6.3.2.1). Catalysed by pantoate--beta-alanine ligase: SACTE_2829.

Reaction sequence 11:
1) 3-Methyl-2-oxobutanoic acid + Acetyl-CoA <=> alpha-Isopropylmalate. alpha-Isopropylmalate + CoA <=> Acetyl-CoA + 3-Methyl-2-oxobutanoic acid + H2O (R01213, EC 2.3.3.13). Catalysed by 2-isopropylmalate synthase: SACTE_1948, SACTE_2140, SACTE_4729.
2) alpha-Isopropylmalate <=> (2R,3S)-3-Isopropylmalate. alpha-Isopropylmalate <=> 2-Isopropylmaleate + H2O (R03968, EC 4.2.1.33). Catalysed by 3-isopropylmalate/(R)-2-methylmalate dehydratase large subunit: SACTE_4772; 3-isopropylmalate/(R)-2-methylmalate dehydratase small subunit: SACTE_4773. Then: (2R,3S)-3-Isopropylmalate <=> 2-Isopropylmaleate + H2O (R04001, EC 4.2.1.33). Catalysed by 3-isopropylmalate/(R)-2-methylmalate dehydratase large subunit: SACTE_4772; 3-isopropylmalate/(R)-2-methylmalate dehydratase small subunit: SACTE_4773.
3) (2R,3S)-3-Isopropylmalate => 4-Methyl-2-oxopentanoate. (2R,3S)-3-Isopropylmalate + NAD+ <=> (2S)-2-Isopropyl-3-oxosuccinate + NADH + H+ (R04426, EC 1.1.1.85). Catalysed by 3-isopropylmalate dehydrogenase: SACTE_4727. Then: 4-Methyl-2-oxopentanoate + CO2 <=> (2S)-2-Isopropyl-3-oxosuccinate (R01652). Non-enzymatic.

Reaction sequence 12:
1) D-Glucose 1-phosphate <=> dTDP-glucose. dTTP + D-Glucose 1-phosphate <=> Diphosphate + dTDP-glucose (R02328, EC 2.7.7.24). Catalysed by glucose-1-phosphate thymidylyltransferase: SACTE_2006.
2) dTDP-glucose <=> dTDP-4-oxo-6-deoxy-D-glucose. dTDP-glucose <=> dTDP-4-oxo-6-deoxy-D-glucose + H2O (R06513, EC 4.2.1.46). Catalysed by dTDP-glucose 4,6-dehydratase: SACTE_0087, SACTE_2005, SACTE_6031.
3) dTDP-4-oxo-6-deoxy-D-glucose <=> dTDP-4-dehydro-beta-L-rhamnose (R06514, EC 5.1.3.13). Catalysed by dTDP-4-dehydrorhamnose 3,5-epimerase: SACTE_2002.
4) dTDP-4-dehydro-beta-L-rhamnose <=> dTDP-L-rhamnose. dTDP-L-rhamnose + NADP+ <=> dTDP-4-dehydro-beta-L-rhamnose + NADPH + H+ (R02777, EC 1.1.1.133). Catalysed by dTDP-4-dehydrorhamnose reductase: SACTE_2004.

Reaction sequence 13:
1) Dimethylallyl diphosphate + Isopentenyl diphosphate <=> Geranyl diphosphate. Dimethylallyl diphosphate + Isopentenyl diphosphate <=> Diphosphate + Geranyl diphosphate (R01658, EC 2.5.1.1). Catalysed by geranylgeranyl diphosphate synthase, type I: SACTE_1880, SACTE_2764, SACTE_4484, SACTE_5157, SACTE_5925, SACTE_6367.
2) Geranyl diphosphate + Isopentenyl diphosphate <=> trans,trans-Farnesyl diphosphate. Geranyl diphosphate + Isopentenyl diphosphate <=> Diphosphate + trans,trans-Farnesyl diphosphate (R02003, EC 2.5.1.10). Catalysed by geranylgeranyl diphosphate synthase, type I: SACTE_1880, SACTE_2764, SACTE_4484, SACTE_5157, SACTE_5925, SACTE_6367.
3) trans,trans-Farnesyl diphosphate + Isopentenyl diphosphate <=> Geranylgeranyl diphosphate. trans,trans-Farnesyl diphosphate + Isopentenyl diphosphate <=> Diphosphate + Geranylgeranyl diphosphate (R02061, EC 2.5.1.29). Catalysed by geranylgeranyl diphosphate synthase, type I: SACTE_1880, SACTE_2764, SACTE_4484, SACTE_5157, SACTE_5925, SACTE_6367.

Reaction sequence 14 (genes listed for only part of it):
1) L-Aspartate <=> 4-Phospho-L-aspartate. Reaction R00480 (SACTE_3052), as in step 1 of reaction sequence 7.
2) 4-Phospho-L-aspartate <=> L-Aspartate 4-semialdehyde. Reaction R02291 (SACTE_2066, SACTE_3051), as in step 2 of reaction sequence 7.
3) L-Aspartate 4-semialdehyde <=> (2S,4S)-4-Hydroxy-2,3,4,5-tetrahydrodipicolinate. L-Aspartate 4-semialdehyde + Pyruvate <=> (2S,4S)-4-Hydroxy-2,3,4,5-tetrahydrodipicolinate + H2O (R10147, EC 4.3.3.7). Catalysed by 4-hydroxy-tetrahydrodipicolinate synthase: SACTE_1321, SACTE_1336, SACTE_4915, SACTE_5368, SACTE_5379.
4) (2S,4S)-4-Hydroxy-2,3,4,5-tetrahydrodipicolinate <=> 2,3,4,5-Tetrahydrodipicolinate. 2,3,4,5-Tetrahydrodipicolinate + NAD+ + H2O <=> (2S,4S)-4-Hydroxy-2,3,4,5-tetrahydrodipicolinate + NADH + H+ (R04198, EC 1.17.1.8). Catalysed by 4-hydroxy-tetrahydrodipicolinate reductase: SACTE_4910. Alternatively: 2,3,4,5-Tetrahydrodipicolinate + NADP+ + H2O <=> (2S,4S)-4-Hydroxy-2,3,4,5-tetrahydrodipicolinate + NADPH + H+ (R04199, EC 1.17.1.8). Catalysed by 4-hydroxy-tetrahydrodipicolinate reductase: SACTE_4910.
5) 2,3,4,5-Tetrahydrodipicolinate <=> LL-2,6-Diaminoheptanedioate. Reaction R07613.
6) LL-2,6-Diaminoheptanedioate <=> meso-2,6-Diaminoheptanedioate (R02735, EC 5.1.1.7). Catalysed by diaminopimelate epimerase: SACTE_4955.
7) meso-2,6-Diaminoheptanedioate <=> L-Lysine. meso-2,6-Diaminoheptanedioate <=> L-Lysine + CO2 (R00451, EC 4.1.1.20). Catalysed by diaminopimelate decarboxylase: SACTE_0752, SACTE_4548, SACTE_5573, SACTE_6164.

Reaction sequence 15 (genes listed for only part of it):
1) Phosphoenolpyruvate + D-Erythrose 4-phosphate <=> 2-Dehydro-3-deoxy-D-arabino-heptonate 7-phosphate. Phosphoenolpyruvate + D-Erythrose 4-phosphate + H2O <=> 2-Dehydro-3-deoxy-D-arabino-heptonate 7-phosphate + Orthophosphate (R01826, EC 2.5.1.54). Catalysed by 3-deoxy-7-phosphoheptulonate synthase: SACTE_1548, SACTE_1749.
2) 2-Dehydro-3-deoxy-D-arabino-heptonate 7-phosphate <=> 3-Dehydroquinate. 2-Dehydro-3-deoxy-D-arabino-heptonate 7-phosphate <=> 3-Dehydroquinate + Orthophosphate (R03083, EC 4.2.3.4). Catalysed by shikimate kinase / 3-dehydroquinate synthase: SACTE_0899.
3) 3-Dehydroquinate <=> 3-Dehydroshikimate. 3-Dehydroquinate <=> 3-Dehydroshikimate + H2O (R03084, EC 4.2.1.10). Catalysed by 3-dehydroquinate dehydratase II: SACTE_0898.
4) 3-Dehydroshikimate <=> Shikimate. Reaction R02413.
5) Shikimate <=> Shikimate 3-phosphate. ATP + Shikimate <=> ADP + Shikimate 3-phosphate (R02412, EC 2.7.1.71). Catalysed by shikimate kinase / 3-dehydroquinate synthase: SACTE_0899.
6) Shikimate 3-phosphate <=> 5-O-(1-Carboxyvinyl)-3-phosphoshikimate. Phosphoenolpyruvate + Shikimate 3-phosphate <=> Orthophosphate + 5-O-(1-Carboxyvinyl)-3-phosphoshikimate (R03460, EC 2.5.1.19). Catalysed by 3-phosphoshikimate 1-carboxyvinyltransferase: SACTE_4445, SACTE_4865.
7) 5-O-(1-Carboxyvinyl)-3-phosphoshikimate <=> Chorismate. 5-O-(1-Carboxyvinyl)-3-phosphoshikimate <=> Chorismate + Orthophosphate (R01714, EC 4.2.3.5). Catalysed by chorismate synthase: SACTE_0900.

Reaction sequence 16:
1) Chorismate <=> Anthranilate. Chorismate + Ammonia <=> Anthranilate + Pyruvate + H2O (R00985, EC 4.1.3.27). Catalysed by anthranilate synthase component I: SACTE_1467. Alternatively: Chorismate + L-Glutamine <=> Anthranilate + Pyruvate + L-Glutamate (R00986, EC 4.1.3.27). Catalysed by anthranilate synthase component I: SACTE_1467.
2) Anthranilate <=> N-(5-Phospho-D-ribosyl)anthranilate. N-(5-Phospho-D-ribosyl)anthranilate + Diphosphate <=> Anthranilate + 5-Phospho-alpha-D-ribose 1-diphosphate (R01073, EC 2.4.2.18). Catalysed by anthranilate phosphoribosyltransferase: SACTE_1573.
3) N-(5-Phospho-D-ribosyl)anthranilate <=> 1-(2-Carboxyphenylamino)-1-deoxy-D-ribulose 5-phosphate (R03509, EC 5.3.1.24). Catalysed by phosphoribosyl isomerase A: SACTE_1476.
4) 1-(2-Carboxyphenylamino)-1-deoxy-D-ribulose 5-phosphate <=> Indoleglycerol phosphate. 1-(2-Carboxyphenylamino)-1-deoxy-D-ribulose 5-phosphate <=> Indoleglycerol phosphate + CO2 + H2O (R03508, EC 4.1.1.48). Catalysed by indole-3-glycerol phosphate synthase: SACTE_1463.
5) Indoleglycerol phosphate <=> L-Tryptophan. L-Serine + Indoleglycerol phosphate <=> L-Tryptophan + D-Glyceraldehyde 3-phosphate + H2O (R02722, EC 4.2.1.20). Catalysed by tryptophan synthase alpha chain: SACTE_1461; tryptophan synthase beta chain: SACTE_1462.

Reaction sequence 17 (genes listed for only part of it):
1) Acetyl-CoA + Oxaloacetate <=> Citrate. Citrate + CoA <=> Acetyl-CoA + H2O + Oxaloacetate (R00351, EC 2.3.3.1, 2.3.3.5). Catalysed by citrate synthase: SACTE_2172, SACTE_3829, SACTE_4999, SACTE_5000, SACTE_6005.
2) Citrate <=> cis-Aconitate. Citrate <=> cis-Aconitate + H2O (R01325, EC 4.2.1.3). Catalysed by aconitate hydratase: SACTE_5220.
3) cis-Aconitate <=> Isocitrate. Isocitrate <=> cis-Aconitate + H2O (R01900, EC 4.2.1.3). Catalysed by aconitate hydratase: SACTE_5220.
4) Isocitrate <=> Glyoxylate. Reaction R00479.
5) Acetyl-CoA + Glyoxylate <=> (S)-Malate. (S)-Malate + CoA <=> Acetyl-CoA + H2O + Glyoxylate (R00472, EC 2.3.3.9). Catalysed by malate synthase: SACTE_5472.
6) (S)-Malate <=> Oxaloacetate. (S)-Malate + NAD+ <=> Oxaloacetate + NADH + H+ (R00342, EC 1.1.1.37). Catalysed by malate dehydrogenase: SACTE_4083.

Reaction sequence 18 (genes listed for only part of it):
1) D-Glucose 1-phosphate <=> ADP-glucose. Reaction R00948.
2) ADP-glucose <=> Amylose. Reaction R02421.
3) Amylose <=> Starch (R02110, EC 2.4.1.18). Catalysed by 1,4-alpha-glucan branching enzyme: SACTE_4632.
4) Starch <=> Maltodextrin. Starch + n H2O <=> (n+1) Maltodextrin (R11261, EC 3.2.1.68). Catalysed by isoamylase: SACTE_4649, SACTE_5320.
5) Maltodextrin <=> 1-alpha-D-[(1->4)-alpha-D-Glucosyl](n-1)-alpha-D-glucopyranoside (R01824, EC 5.4.99.15). Catalysed by (1->4)-alpha-D-glucan 1-alpha-D-glucosylmutase: SACTE_5319.
6) 1-alpha-D-[(1->4)-alpha-D-Glucosyl](n-1)-alpha-D-glucopyranoside <=> alpha,alpha-Trehalose. 1-alpha-D-[(1->4)-alpha-D-Glucosyl](n-1)-alpha-D-glucopyranoside + H2O <=> alpha,alpha-Trehalose + Maltodextrin (R11256, EC 3.2.1.141). Catalysed by maltooligosyltrehalose trehalohydrolase: SACTE_5315.

Reaction sequence 19:
1) Chorismate <=> Prephenate (R01715, EC 5.4.99.5). Catalysed by chorismate mutase: SACTE_1438; chorismate mutase: SACTE_4051; chorismate mutase: SACTE_1190.
2) Prephenate <=> Phenylpyruvate. Prephenate <=> Phenylpyruvate + H2O + CO2 (R01373, EC 4.2.1.51). Catalysed by prephenate dehydratase: SACTE_3381.
3) Phenylpyruvate <=> L-Phenylalanine. L-Phenylalanine + 2-Oxoglutarate <=> Phenylpyruvate + L-Glutamate (R00694, EC 2.6.1.1, 2.6.1.9). Catalysed by aspartate aminotransferase: SACTE_3948; histidinol-phosphate aminotransferase: SACTE_1280, SACTE_1480, SACTE_3365.

Reaction sequence 20 (genes listed for only part of it):
1) L-Glutamate + L-Cysteine => gamma-L-Glutamyl-L-cysteine. ATP + L-Glutamate + L-Cysteine <=> ADP + Orthophosphate + gamma-L-Glutamyl-L-cysteine (R00894, EC 6.3.2.2). Catalysed by glutamate---cysteine ligase: SACTE_6225.
2) New starting compound: L-Histidine => Hercynine. L-Histidine + 3 S-Adenosyl-L-methionine + H+ <=> Hercynine + 3 S-Adenosyl-L-homocysteine (R01169, EC 2.1.1.44). Catalysed by L-histidine Nalpha-methyltransferase: SACTE_6222.
3) gamma-L-Glutamyl-L-cysteine + Hercynine => gamma-L-Glutamyl-S-(hercyn-2-yl)-L-cysteine S-oxide. Hercynine + gamma-L-Glutamyl-L-cysteine + Oxygen <=> gamma-L-Glutamyl-S-(hercyn-2-yl)-L-cysteine S-oxide + H2O (R11013, EC 1.14.99.50). Catalysed by gamma-glutamyl hercynylcysteine S-oxide synthase: SACTE_6224.
4) gamma-L-Glutamyl-S-(hercyn-2-yl)-L-cysteine S-oxide => S-(Hercyn-2-yl)-L-cysteine S-oxide. gamma-L-Glutamyl-S-(hercyn-2-yl)-L-cysteine S-oxide + H2O <=> S-(Hercyn-2-yl)-L-cysteine S-oxide + L-Glutamate (R11021, EC 3.5.1.118). Catalysed by gamma-glutamyl hercynylcysteine S-oxide hydrolase: SACTE_6223.
5) S-(Hercyn-2-yl)-L-cysteine S-oxide => Ergothioneine. Reaction R11023.

Reaction sequence 21 (genes listed for only part of it):
1) Malonyl-CoA <=> 2-Hydroxy-5-methyl-1-naphthoate. Reaction R11125.
2) 2-Hydroxy-5-methyl-1-naphthoate <=> 2,7-Dihydroxy-5-methyl-1-naphthoate. 2-Hydroxy-5-methyl-1-naphthoate + 2 Reduced ferredoxin + 2 H+ + Oxygen <=> 2,7-Dihydroxy-5-methyl-1-naphthoate + 2 Oxidized ferredoxin + H2O (R10796, EC 1.14.15.31). Catalysed by 2-hydroxy-5-methyl-1-naphthoate 7-hydroxylase: SACTE_2263, SACTE_3804, SACTE_6025.

The pathway described above: Biosynthesis of secondary metabolites - Streptomyces sp. SirexAA-E
KEGG pathway ssx01110
Class: Pathway map
